Cardiolipin Biosynthesis CL(i-14:0/a-15:0/i-14:0/18:2(9Z,11Z)) (SMP0061299, PW062250)

Organism: Homo sapiens
Category: Metabolite Pathway / Disease

Description:
Cardiolipin (CL) is an important component of the inner mitochondrial membrane where it constitutes about 20% of the total lipid composition. It is essential for the optimal function of numerous enzymes that are involved in mitochondrial energy metabolism. (Wikipedia) Cardiolipin biosynthesis occurs mainly in the mitochondria, but there also exists an alternative synthesis route for CDP-diacylglycerol that takes place in the endoplasmic reticulum. This second route may supplement this pathway. All membrane-localized enzymes are coloured dark green in the image. First, dihydroxyacetone phosphate (or glycerone phosphate) from glycolysis is used by the cytosolic enzyme glycerol-3-phosphate dehydrogenase [NAD(+)] to synthesize sn-glycerol 3-phosphate. Second, the mitochondrial outer membrane enzyme glycerol-3-phosphate acyltransferase esterifies an acyl-group to the sn-1 position of sn-glycerol 3-phosphate to form 1-acyl-sn-glycerol 3-phosphate (lysophosphatidic acid or LPA). Third, the enzyme 1-acyl-sn-glycerol-3-phosphate acyltransferase converts LPA into phosphatidic acid (PA or 1,2-diacyl-sn-glycerol 3-phosphate) by esterifying an acyl-group to the sn-2 position of the glycerol backbone. PA is then transferred to the inner mitochondrial membrane to continue cardiolipin synthesis. Fourth, magnesium-dependent phosphatidate cytidylyltransferase catalyzes the conversion of PA into CDP-diacylglycerol. Fifth, CDP-diacylglycerol--glycerol-3-phosphate 3-phosphatidyltransferase synthesizes phosphatidylglycerophosphate (PGP). Sixth, phosphatidylglycerophosphatase and protein-tyrosine phosphatase dephosphorylates PGP to form phosphatidylglycerol (PG). Last, cardiolipin synthase catalyzes the synthesis of cardiolipin by transferring a phosphatidyl group from a second CDP-diacylglycerol to PG. It requires a divalent metal cation cofactor. Newly synthesized cardiolipins undergo remodeling, a process carried out by the enzyme tafazzin. A mutated tafazzin gene disrupts this post-synthetic remodeling and causes Barth syndrome (BTHS), an X-linked human disease (PMID: 16973164). BTHS patients seem to lack acyl specificity and consequently, many potential cardiolipin species can exist (PMID: 16226238).

Reactions and transport:
1. NADH + Dihydroxyacetone phosphate + Hydrogen Ion => NAD + Glycerol 3-phosphate; catalyst: Glycerol-3-phosphate dehydrogenase [NAD(+)], cytoplasmic (GPD1)
2. Isotetradecanoyl-CoA + Glycerol 3-phosphate => Coenzyme A + LPA(i-14:0/0:0); catalyst: Glycerol-3-phosphate acyltransferase 1, mitochondrial (GPAM)
3. LPA(i-14:0/0:0) + Anteisopentadecanoyl-CoA => Coenzyme A + PA(i-14:0/a-15:0); catalyst: 1-acyl-sn-glycerol-3-phosphate acyltransferase epsilon (AGPAT5)
4. Cytidine triphosphate + PA(i-14:0/a-15:0) => CDP-DG(i-14:0/a-15:0) + Pyrophosphate; catalyst: Phosphatidate cytidylyltransferase 2 (CDS2); EC 2.7.7.41
5. CDP-DG(i-14:0/a-15:0) + Glycerol 3-phosphate => Cytidine monophosphate + PGP(i-14:0/a-15:0); catalyst: CDP-diacylglycerol--glycerol-3-phosphate 3-phosphatidyltransferase, mitochondrial (PGS1); EC 2.7.8.5
6. Water + PGP(i-14:0/a-15:0) => PG(i-14:0/a-15:0) + Phosphate; catalyst: Phosphatidylglycerophosphatase and protein-tyrosine phosphatase 1 (PTPMT1)
7. CDP-DG(i-14:0/18:2(9Z,11Z)) + PG(i-14:0/a-15:0) => Cytidine monophosphate + CL(i-14:0/a-15:0/i-14:0/18:2(9Z,11Z)); catalyst: Cardiolipin synthase (CRLS1)

Linked pathways:
Glycolysis via Dihydroxyacetone phosphate

Proteins:
Phosphatidate cytidylyltransferase 2 (CDS2, O95674); Cardiolipin synthase (CRLS1, Q9UJA2); CDP-diacylglycerol--glycerol-3-phosphate 3-phosphatidyltransferase, mitochondrial (PGS1, Q32NB8); Glycerol-3-phosphate acyltransferase 1, mitochondrial (GPAM, Q9HCL2); Glycerol-3-phosphate dehydrogenase [NAD(+)], cytoplasmic (GPD1, P21695); Phosphatidylglycerophosphatase and protein-tyrosine phosphatase 1 (PTPMT1, Q8WUK0); 1-acyl-sn-glycerol-3-phosphate acyltransferase epsilon (AGPAT5, Q9NUQ2)

Metabolites:
Anteisopentadecanoyl-CoA; CDP-DG(i-14:0/18:2(9Z,11Z)); CDP-DG(i-14:0/a-15:0); CL(i-14:0/a-15:0/i-14:0/18:2(9Z,11Z)); Coenzyme A; Cytidine monophosphate; Cytidine triphosphate; Dihydroxyacetone phosphate; Glycerol 3-phosphate; Hydrogen Ion; Isotetradecanoyl-CoA; LPA(i-14:0/0:0); NAD; NADH; PA(i-14:0/a-15:0); PG(i-14:0/a-15:0); PGP(i-14:0/a-15:0); Phosphate; Pyrophosphate; Water

References:
PMID 16678169, PMID 21173190, PMID 22409430, PMID 18238778, PMID 16460752, PMID 24549054, PMID 7772607, PMID 14702039, PMID 17974005